Starch and sucrose metabolism in Vibrio cholerae IEC224
Subsystem of Path2Models BMID000000141423, a genome-scale metabolic model of Vibrio cholerae IEC224. It holds 19 reactions and 20 genes.
The model assigns no subsystems; reactions are grouped by the KEGG pathway of their KEGG reaction, so a group may be only a fragment of its pathway. Arrows are two-way because the pipeline did not curate directions.

1. alpha-D-Glucose 6-phosphate ketol-isomerase (MNXR35757_i), EC 5.3.1.9
   beta-D-fructofuranose 6-phosphate(2-) <=> alpha-D-glucose 6-phosphate(2-)  (intracellular)
   Genes: O3Y_01735

2. alpha-D-Glucose 1-phosphate 1,6-phosphomutase (MNXR34277_i), EC 5.4.2.10, 5.4.2.2, 5.4.2.5, 5.4.2.6, 5.4.2.8
   alpha-D-glucose 6-phosphate(2-) <=> alpha-D-glucose 1-phosphate(2-)  (intracellular)
   Genes: O3Y_10120

3. UTP:alpha-D-glucose-1-phosphate uridylyltransferase (MNXR37123_i), EC 2.7.7.9
   H(+) + diphosphate(3-) + UDP-D-glucose(2-) <=> H(+) + UTP (3-) + alpha-D-glucose 1-phosphate(2-)  (intracellular)
   Genes: O3Y_01820

4. UDP-glucose glucophosphohydrolase (MNXR39729_i), EC 3.6.1.45, 3.6.1.8, 3.6.1.9
   H2O + UDP-D-glucose(2-) <=> 2 H(+) + UMP(2-) + alpha-D-glucose 1-phosphate(2-)  (intracellular)
   Genes: O3Y_11745

5. ATP:alpha-D-glucose-1-phosphate adenylyltransferase (MNXR33815_i), EC 2.7.7.27
   H(+) + ATP + alpha-D-glucose 1-phosphate(2-) <=> diphosphate(3-) + ADP-D-glucose  (intracellular)
   Genes: O3Y_08395 or O3Y_16803

6. ADP-glucose:1,4-alpha-D-glucan 4-alpha-D-glucosyltransferase (MNXR59368_i), EC 2.4.1.21
   linear maltodextrin + ADP <=> ADP-D-glucose + linear maltodextrin  (intracellular)
   Genes: O3Y_08390

7. 1,4-alpha-D-Glucan:1,4-alpha-D-glucan 6-alpha-D-(1,4-alpha-D-glucano)-transferase (MNXR59322_i), EC 2.4.1.18
   linear maltodextrin <=> starch  (intracellular)
   Genes: O3Y_13568

8. 1,4-alpha-D-Glucan glucanohydrolase (MNXR14946_i), EC 3.2.1.1
   starch <=> starch + H2O  (intracellular)
   Genes: O3Y_14638 or O3Y_17523

9. 1,4-alpha-D-Glucan:orthophosphate alpha-D-glucosyltransferase (MNXR59323_i), EC 2.4.1.1
   linear maltodextrin + alpha-D-glucose 1-phosphate(2-) <=> starch + phosphate  (intracellular)
   Genes: O3Y_13558

10. R09995 (MNXR61295_i)
   alpha,alpha-trehalose <=> starch  (intracellular)
   Genes: O3Y_18303

11. 1,4-alpha-D-Glucan:1,4-alpha-D-glucan 4-alpha-D-glycosyltransferase (MNXR59801_i), EC 2.4.1.25
   maltose <=> D-glucopyranose + linear maltodextrin  (intracellular)
   Genes: O3Y_13563

12. alpha,alpha-Trehalose-6-phosphate phosphoglucohydrolase (MNXR55962_i), EC 3.2.1.122, 3.2.1.93
   H2O + alpha,alpha-trehalose 6-phosphate(2-) <=> D-glucopyranose + beta-D-glucose 6-phosphate(2-)  (intracellular)
   Genes: O3Y_04235

13. Sucrose 6-phosphate fructohydrolase (MNXR57585_i), EC 3.2.1.26, 3.2.1.-
   H2O + Sucrose 6-phosphate <=> beta-D-fructofuranose + alpha-D-glucose 6-phosphate(2-)  (intracellular)
   Genes: O3Y_16613

14. ATP:D-fructose 6-phosphotransferase (MNXR35952_i), EC 2.7.1.1, 2.7.1.4
   H(+) + ADP + beta-D-fructofuranose 6-phosphate(2-) <=> beta-D-fructofuranose + ATP  (intracellular)
   Genes: O3Y_01260 or O3Y_16618

15. sucrose alpha-glucohydrolase (MNXR11052_i), EC 3.2.1.20, 3.2.1.21, 3.2.1.22, 3.2.1.26, 3.2.1.48
   sucrose + H2O <=> beta-D-fructofuranose + alpha-D-glucose  (intracellular)
   Genes: O3Y_16613

16. maltose glucohydrolase (MNXR14508_i), EC 3.2.1.20
   maltose + H2O <=> 2 alpha-D-glucose  (intracellular)
   Genes: O3Y_13563

17. UDP-glucose:NAD+ 6-oxidoreductase (MNXR24865_i), EC 1.1.1.22
   H2O + UDP-D-glucose(2-) + 2 NAD(+) <=> 3 H(+) + 2 NADH(2-) + UDP-alpha-D-glucuronate(3-)  (intracellular)
   Genes: O3Y_17173

18. R02780 (MNXR15148_i), EC 2.7.1.69
   2 H(+) + alpha,alpha-trehalose 6-phosphate(2-) + Protein histidine <=> alpha,alpha-trehalose + Protein N(pi)-phospho-L-histidine  (intracellular)
   Genes: O3Y_04230 or O3Y_04480

19. Protein-N(pai)-phosphohistidine:sugar N(pai)-phosphotransferase (MNXR15560_i), EC 2.7.1.69
   2 H(+) + maltose 6'-phosphate(2-) + Protein histidine <=> maltose + Protein N(pi)-phospho-L-histidine  (intracellular)
   Genes: O3Y_04480